A KEGG organism pathway
Organism: Streptomyces sp. Go40/10 (Prokaryotes > Bacteria > Actinomycetota > Streptomyces)
Projected from a reference pathway through KEGG orthologs, so not all of it need apply to this organism.
Only part of this genome's gene assignments is listed here.

Reactions:
Acetyl-[acyl-carrier protein] + Malonyl-[acyl-carrier protein] => Acetoacetyl-[acp]. Acetyl-[acyl-carrier protein] + Malonyl-[acyl-carrier protein] <=> Acetoacetyl-[acp] + CO2 + Acyl-carrier protein (R04355, EC 2.3.1.179). Catalysed by 3-oxoacyl-[acyl-carrier-protein] synthase II: KBP30_21280.
Acetoacetyl-[acp] <=> (3R)-3-Hydroxybutanoyl-[acyl-carrier protein]. (3R)-3-Hydroxybutanoyl-[acyl-carrier protein] + NADP+ <=> Acetoacetyl-[acp] + NADPH + H+ (R04533, EC 1.1.1.100). Catalysed by 3-oxoacyl-[acyl-carrier protein] reductase: fabG (KBP30_31020), fabG (KBP30_33685).
Butyryl-[acp] + Malonyl-[acyl-carrier protein] => 3-Oxohexanoyl-[acp]. Butyryl-[acp] + Malonyl-[acyl-carrier protein] <=> 3-Oxohexanoyl-[acp] + CO2 + Acyl-carrier protein (R04952, EC 2.3.1.179). Catalysed by 3-oxoacyl-[acyl-carrier-protein] synthase II: KBP30_21280.
3-Oxohexanoyl-[acp] <=> (3R)-3-Hydroxyhexanoyl-[acyl-carrier protein]. (3R)-3-Hydroxyhexanoyl-[acyl-carrier protein] + NADP+ <=> 3-Oxohexanoyl-[acp] + NADPH + H+ (R04953, EC 1.1.1.100). Catalysed by 3-oxoacyl-[acyl-carrier protein] reductase: fabG.
Hexanoyl-[acp] + Malonyl-[acyl-carrier protein] => 3-Oxooctanoyl-[acp]. Hexanoyl-[acp] + Malonyl-[acyl-carrier protein] <=> 3-Oxooctanoyl-[acp] + CO2 + Acyl-carrier protein (R04957, EC 2.3.1.179). Catalysed by 3-oxoacyl-[acyl-carrier-protein] synthase II: KBP30_21280.
3-Oxooctanoyl-[acp] <=> (3R)-3-Hydroxyoctanoyl-[acyl-carrier protein]. (3R)-3-Hydroxyoctanoyl-[acyl-carrier protein] + NADP+ <=> 3-Oxooctanoyl-[acp] + NADPH + H+ (R04536, EC 1.1.1.100). Catalysed by 3-oxoacyl-[acyl-carrier protein] reductase: fabG.
Octanoyl-[acp] + Malonyl-[acyl-carrier protein] => 3-Oxodecanoyl-[acp]. Octanoyl-[acp] + Malonyl-[acyl-carrier protein] <=> 3-Oxodecanoyl-[acp] + CO2 + Acyl-carrier protein (R04960, EC 2.3.1.179). Catalysed by 3-oxoacyl-[acyl-carrier-protein] synthase II: KBP30_21280.
3-Oxodecanoyl-[acp] <=> (3R)-3-Hydroxydecanoyl-[acyl-carrier protein]. (3R)-3-Hydroxydecanoyl-[acyl-carrier protein] + NADP+ <=> 3-Oxodecanoyl-[acp] + NADPH (R04534, EC 1.1.1.100). Catalysed by 3-oxoacyl-[acyl-carrier protein] reductase: fabG.
Decanoyl-[acp] + Malonyl-[acyl-carrier protein] => 3-Oxododecanoyl-[acp]. Decanoyl-[acp] + Malonyl-[acyl-carrier protein] <=> 3-Oxododecanoyl-[acp] + CO2 + Acyl-carrier protein (R04963, EC 2.3.1.179). Catalysed by 3-oxoacyl-[acyl-carrier-protein] synthase II: KBP30_21280.
3-Oxododecanoyl-[acp] <=> (3R)-3-Hydroxydodecanoyl-[acyl-carrier protein]. (3R)-3-Hydroxydodecanoyl-[acyl-carrier protein] + NADP+ <=> 3-Oxododecanoyl-[acp] + NADPH + H+ (R04964, EC 1.1.1.100). Catalysed by 3-oxoacyl-[acyl-carrier protein] reductase: fabG.
Dodecanoyl-[acyl-carrier protein] + Malonyl-[acyl-carrier protein] => 3-Oxotetradecanoyl-[acp]. Dodecanoyl-[acyl-carrier protein] + Malonyl-[acyl-carrier protein] <=> 3-Oxotetradecanoyl-[acp] + CO2 + Acyl-carrier protein (R04726, EC 2.3.1.179). Catalysed by 3-oxoacyl-[acyl-carrier-protein] synthase II: KBP30_21280.
3-Oxotetradecanoyl-[acp] <=> (3R)-3-Hydroxytetradecanoyl-[acyl-carrier protein]. (3R)-3-Hydroxytetradecanoyl-[acyl-carrier protein] + NADP+ <=> 3-Oxotetradecanoyl-[acp] + NADPH + H+ (R04566, EC 1.1.1.100). Catalysed by 3-oxoacyl-[acyl-carrier protein] reductase: fabG.
Tetradecanoyl-[acp] + Malonyl-[acyl-carrier protein] => 3-Oxohexadecanoyl-[acp]. Tetradecanoyl-[acp] + Malonyl-[acyl-carrier protein] <=> 3-Oxohexadecanoyl-[acp] + CO2 + Acyl-carrier protein (R04968, EC 2.3.1.179). Catalysed by 3-oxoacyl-[acyl-carrier-protein] synthase II: KBP30_21280.
3-Oxohexadecanoyl-[acp] <=> (3R)-3-Hydroxypalmitoyl-[acyl-carrier protein]. (3R)-3-Hydroxypalmitoyl-[acyl-carrier protein] + NADP+ <=> 3-Oxohexadecanoyl-[acp] + NADPH + H+ (R04543, EC 1.1.1.100). Catalysed by 3-oxoacyl-[acyl-carrier protein] reductase: fabG.
Acetyl-CoA <=> Malonyl-CoA. ATP + Acetyl-CoA + HCO3- <=> ADP + Orthophosphate + Malonyl-CoA (R00742, EC 6.4.1.2). Catalysed by acetyl-CoA/propionyl-CoA/long-chain acyl-CoA carboxylase, biotin carboxylase, biotin carboxyl carrier protein: KBP30_16430, KBP30_30385.
Hexadecanoic acid => Palmitoyl-CoA. ATP + Hexadecanoic acid + CoA <=> AMP + Palmitoyl-CoA + Diphosphate (R01280, EC 6.2.1.3). Catalysed by long-chain-fatty-acid---CoA ligase: KBP30_37470.
Acyl-[acyl-carrier protein] + Malonyl-[acyl-carrier protein] => 3-Oxoacyl-[acyl-carrier protein]. Acyl-[acyl-carrier protein] + Malonyl-[acyl-carrier protein] <=> 3-Oxoacyl-[acyl-carrier protein] + CO2 + Acyl-carrier protein (R02768, EC 2.3.1.179). Catalysed by 3-oxoacyl-[acyl-carrier-protein] synthase II: KBP30_21280.
3-Oxoacyl-[acyl-carrier protein] <=> (3R)-3-Hydroxyacyl-[acyl-carrier protein]. (3R)-3-Hydroxyacyl-[acyl-carrier protein] + NADP+ <=> 3-Oxoacyl-[acyl-carrier protein] + NADPH + H+ (R02767, EC 1.1.1.100). Catalysed by 3-oxoacyl-[acyl-carrier protein] reductase: fabG.
Hexadecanoyl-[acp] + Malonyl-[acyl-carrier protein] => 3-Oxostearoyl-[acp]. Hexadecanoyl-[acp] + Malonyl-[acyl-carrier protein] <=> 3-Oxostearoyl-[acp] + Acyl-carrier protein + CO2 (R07762, EC 2.3.1.179). Catalysed by 3-oxoacyl-[acyl-carrier-protein] synthase II: KBP30_21280.
3-Oxostearoyl-[acp] <=> (3R)-3-Hydroxyoctadecanoyl-[acyl-carrier protein]. 3-Oxostearoyl-[acp] + NADPH + H+ <=> (3R)-3-Hydroxyoctadecanoyl-[acyl-carrier protein] + NADP+ (R07763, EC 1.1.1.100). Catalysed by 3-oxoacyl-[acyl-carrier protein] reductase: fabG.
Long-chain fatty acid => Long-chain acyl-CoA. ATP + Long-chain fatty acid + CoA <=> AMP + Diphosphate + Long-chain acyl-CoA (R00390, EC 6.2.1.3). Catalysed by long-chain-fatty-acid---CoA ligase: KBP30_37470.

The pathway described above: Fatty acid biosynthesis - Streptomyces sp. Go40/10
KEGG pathway stgo00061
Class: Metabolism > Lipid metabolism

Modules complete in this genome:
beta-Oxidation, acyl-CoA synthesis (M00086)
